# Purine metabolism - Gordonia sp. SMJS1
KEGG pathway gos00230
Organism: Gordonia sp. SMJS1 (Prokaryotes > Bacteria > Actinomycetota > Gordonia)
Derived from the reference map by orthology, which does not show that the pathway is active here.
Only part of this genome's gene assignments is listed here.
Class: Metabolism > Nucleotide metabolism

De novo purine biosynthesis, PRPP + glutamine => IMP (module M00048, complete in this genome):
1) 5-Phospho-alpha-D-ribose 1-diphosphate + L-Glutamine => 5-Phosphoribosylamine. 5-Phosphoribosylamine + Diphosphate + L-Glutamate <=> L-Glutamine + 5-Phospho-alpha-D-ribose 1-diphosphate + H2O (R01072, EC 2.4.2.14). Catalysed by amidophosphoribosyltransferase: purF (QAD21_04265).
2) 5-Phosphoribosylamine => 5'-Phosphoribosylglycinamide. ATP + 5-Phosphoribosylamine + Glycine <=> ADP + Orthophosphate + 5'-Phosphoribosylglycinamide (R04144, EC 6.3.4.13). Catalysed by phosphoribosylamine---glycine ligase: purD (QAD21_03735).
3) 5'-Phosphoribosylglycinamide => 5'-Phosphoribosyl-N-formylglycinamide. 10-Formyltetrahydrofolate + 5'-Phosphoribosylglycinamide <=> Tetrahydrofolate + 5'-Phosphoribosyl-N-formylglycinamide (R04325, EC 2.1.2.2). Catalysed by phosphoribosylglycinamide formyltransferase 1: purN (QAD21_06595). Alternatively: Formate + ATP + 5'-Phosphoribosylglycinamide <=> ADP + Orthophosphate + 5'-Phosphoribosyl-N-formylglycinamide (R06974, EC 6.3.1.21). Catalysed by phosphoribosylglycinamide formyltransferase 2: purT (QAD21_19735).
4) 5'-Phosphoribosyl-N-formylglycinamide => 2-(Formamido)-N1-(5'-phosphoribosyl)acetamidine. ATP + 5'-Phosphoribosyl-N-formylglycinamide + L-Glutamine + H2O <=> ADP + Orthophosphate + 2-(Formamido)-N1-(5'-phosphoribosyl)acetamidine + L-Glutamate (R04463, EC 6.3.5.3). Catalysed by phosphoribosylformylglycinamidine synthase subunit PurS: purS (QAD21_03805); phosphoribosylformylglycinamidine synthase subunit PurQ / glutaminase: purQ (QAD21_03810); phosphoribosylformylglycinamidine synthase subunit PurL: purL (QAD21_04220).
5) 2-(Formamido)-N1-(5'-phosphoribosyl)acetamidine => Aminoimidazole ribotide. ATP + 2-(Formamido)-N1-(5'-phosphoribosyl)acetamidine <=> ADP + Orthophosphate + Aminoimidazole ribotide (R04208, EC 6.3.3.1). Catalysed by phosphoribosylformylglycinamidine cyclo-ligase: purM (QAD21_04270).
6) Aminoimidazole ribotide => 5-Carboxyamino-1-(5-phospho-D-ribosyl)imidazole. ATP + Aminoimidazole ribotide + HCO3- <=> ADP + Orthophosphate + 5-Carboxyamino-1-(5-phospho-D-ribosyl)imidazole (R07404, EC 6.3.4.18). Catalysed by 5-(carboxyamino)imidazole ribonucleotide synthase: QAD21_08865.
7) 5-Carboxyamino-1-(5-phospho-D-ribosyl)imidazole <=> 1-(5-Phospho-D-ribosyl)-5-amino-4-imidazolecarboxylate (R07405, EC 5.4.99.18). Catalysed by 5-(carboxyamino)imidazole ribonucleotide mutase: purE (QAD21_08870).
8) 1-(5-Phospho-D-ribosyl)-5-amino-4-imidazolecarboxylate <=> 1-(5'-Phosphoribosyl)-5-amino-4-(N-succinocarboxamide)-imidazole. Reaction R04591.
9) 1-(5'-Phosphoribosyl)-5-amino-4-(N-succinocarboxamide)-imidazole <=> 1-(5'-Phosphoribosyl)-5-amino-4-imidazolecarboxamide. 1-(5'-Phosphoribosyl)-5-amino-4-(N-succinocarboxamide)-imidazole <=> Fumarate + 1-(5'-Phosphoribosyl)-5-amino-4-imidazolecarboxamide (R04559, EC 4.3.2.2). Catalysed by adenylosuccinate lyase: purB (QAD21_03770).
10) 1-(5'-Phosphoribosyl)-5-amino-4-imidazolecarboxamide => 1-(5'-Phosphoribosyl)-5-formamido-4-imidazolecarboxamide. 10-Formyltetrahydrofolate + 1-(5'-Phosphoribosyl)-5-amino-4-imidazolecarboxamide <=> Tetrahydrofolate + 1-(5'-Phosphoribosyl)-5-formamido-4-imidazolecarboxamide (R04560, EC 2.1.2.3). Catalysed by phosphoribosylaminoimidazolecarboxamide formyltransferase / IMP cyclohydrolase: purH (QAD21_06600).
11) 1-(5'-Phosphoribosyl)-5-formamido-4-imidazolecarboxamide <=> IMP. IMP + H2O <=> 1-(5'-Phosphoribosyl)-5-formamido-4-imidazolecarboxamide (R01127, EC 3.5.4.10). Catalysed by phosphoribosylaminoimidazolecarboxamide formyltransferase / IMP cyclohydrolase: purH.

Deoxyribonucleotide biosynthesis, ADP/GDP/CDP/UDP => dATP/dGTP/dCTP/dUTP (module M00053, complete in this genome):
1) ADP => dADP. dADP + Thioredoxin disulfide + H2O <=> Thioredoxin + ADP (R02017, EC 1.17.4.1). Catalysed by ribonucleoside-diphosphate reductase alpha chain: nrdE (QAD21_16490); ribonucleoside-diphosphate reductase beta chain: nrdF (QAD21_16480), QAD21_22030.
2) dADP <=> dATP. ATP + dADP <=> ADP + dATP (R01137, EC 2.7.4.6). Catalysed by nucleoside-diphosphate kinase: ndk (QAD21_09910).
3) New starting compound: GDP => dGDP. dGDP + Thioredoxin disulfide + H2O <=> GDP + Thioredoxin (R02019, EC 1.17.4.1). Catalysed by ribonucleoside-diphosphate reductase alpha chain: nrdE; ribonucleoside-diphosphate reductase beta chain: nrdF, QAD21_22030.
4) dGDP <=> dGTP. ATP + dGDP <=> ADP + dGTP (R01857, EC 2.7.4.6). Catalysed by nucleoside-diphosphate kinase: ndk.
5) New starting compound: CDP => dCDP. dCDP + Thioredoxin disulfide + H2O <=> Thioredoxin + CDP (R02024, EC 1.17.4.1). Catalysed by ribonucleoside-diphosphate reductase alpha chain: nrdE; ribonucleoside-diphosphate reductase beta chain: nrdF, QAD21_22030.
6) dCDP => dCTP. ATP + dCDP <=> ADP + dCTP (R02326, EC 2.7.4.6). Catalysed by nucleoside-diphosphate kinase: ndk.
7) New starting compound: UDP => dUDP. dUDP + Thioredoxin disulfide + H2O <=> Thioredoxin + UDP (R02018, EC 1.17.4.1). Catalysed by ribonucleoside-diphosphate reductase alpha chain: nrdE; ribonucleoside-diphosphate reductase beta chain: nrdF, QAD21_22030.
8) dUDP => dUTP. ATP + dUDP <=> ADP + dUTP (R02331, EC 2.7.4.6). Catalysed by nucleoside-diphosphate kinase: ndk.

Adenine ribonucleotide biosynthesis, IMP => ADP,ATP (module M00049, complete in this genome):
1) IMP => N6-(1,2-Dicarboxyethyl)-AMP. GTP + IMP + L-Aspartate <=> GDP + Orthophosphate + N6-(1,2-Dicarboxyethyl)-AMP (R01135, EC 6.3.4.4). Catalysed by adenylosuccinate synthase: QAD21_19760.
2) N6-(1,2-Dicarboxyethyl)-AMP => AMP. N6-(1,2-Dicarboxyethyl)-AMP <=> Fumarate + AMP (R01083, EC 4.3.2.2). Catalysed by adenylosuccinate lyase: purB.
3) AMP <=> ADP. Reaction R00127 or R00333.
4) ADP <=> ATP. ATP + NDP <=> ADP + Nucleoside triphosphate (R00331, EC 2.7.4.6). Catalysed by nucleoside-diphosphate kinase: ndk.

Guanine ribonucleotide biosynthesis, IMP => GDP,GTP (module M00050, partly present):
1) IMP => Xanthosine 5'-phosphate. Reaction R01130.
2) Xanthosine 5'-phosphate => GMP. ATP + Xanthosine 5'-phosphate + Ammonia <=> AMP + Diphosphate + GMP (R01230, EC 6.3.5.2). Catalysed by GMP synthase (glutamine-hydrolysing): guaA (QAD21_08180). Alternatively: ATP + Xanthosine 5'-phosphate + L-Glutamine + H2O <=> AMP + Diphosphate + GMP + L-Glutamate (R01231, EC 6.3.5.2). Catalysed by GMP synthase (glutamine-hydrolysing): guaA.
3) GMP <=> GDP. ATP + GMP <=> ADP + GDP (R00332, EC 2.7.4.8). Catalysed by guanylate kinase: gmk (QAD21_11300).
4) GDP <=> GTP. ATP + GDP <=> ADP + GTP (R00330, EC 2.7.4.6). Catalysed by nucleoside-diphosphate kinase: ndk.

Further reactions:
* Adenosine => Inosine. Adenosine + H2O <=> Inosine + Ammonia (R01560, EC 3.5.4.4). Catalysed by purine-nucleoside/S-methyl-5'-thioadenosine phosphorylase / adenosine deaminase: pgeF (QAD21_14990).
* Inosine <=> Hypoxanthine. Inosine + Orthophosphate <=> Hypoxanthine + alpha-D-Ribose 1-phosphate (R01863, EC 2.4.2.1). Catalysed by purine-nucleoside/S-methyl-5'-thioadenosine phosphorylase / adenosine deaminase: pgeF.
* Urate => 5-Hydroxyisourate. Urate + NADH + H+ + Oxygen <=> 5-Hydroxyisourate + NAD+ + H2O (R09514, EC 1.14.13.113). Catalysed by FAD-dependent urate hydroxylase: hpxO (QAD21_16515).
* 5-Hydroxyisourate => 5-Hydroxy-2-oxo-4-ureido-2,5-dihydro-1H-imidazole-5-carboxylate. 5-Hydroxyisourate + H2O <=> 5-Hydroxy-2-oxo-4-ureido-2,5-dihydro-1H-imidazole-5-carboxylate (R06601, EC 3.5.2.17). Catalysed by 5-hydroxyisourate hydrolase: uraH (QAD21_08560).
* (S)-Allantoin <=> Allantoate. (S)-Allantoin + H2O <=> Allantoate (R02425, EC 3.5.2.5). Catalysed by allantoinase: allB (QAD21_05790).
* Guanosine <=> Guanine. Guanosine + Orthophosphate <=> Guanine + alpha-D-Ribose 1-phosphate (R02147, EC 2.4.2.1). Catalysed by purine-nucleoside/S-methyl-5'-thioadenosine phosphorylase / adenosine deaminase: pgeF.
* D-Ribose 5-phosphate => 5-Phospho-alpha-D-ribose 1-diphosphate. ATP + D-Ribose 5-phosphate <=> AMP + 5-Phospho-alpha-D-ribose 1-diphosphate (R01049, EC 2.7.6.1). Catalysed by ribose-phosphate pyrophosphokinase: QAD21_07285.
* Hypoxanthine => IMP. IMP + Diphosphate <=> Hypoxanthine + 5-Phospho-alpha-D-ribose 1-diphosphate (R01132, EC 2.4.2.8). Catalysed by hypoxanthine phosphoribosyltransferase: hpt (QAD21_19595).
* Adenosine <=> Adenine. Adenosine + Orthophosphate <=> Adenine + alpha-D-Ribose 1-phosphate (R01561, EC 2.4.2.1). Catalysed by purine-nucleoside/S-methyl-5'-thioadenosine phosphorylase / adenosine deaminase: pgeF.
* Xanthine => Xanthosine 5'-phosphate. Xanthosine 5'-phosphate + Diphosphate <=> Xanthine + 5-Phospho-alpha-D-ribose 1-diphosphate (R02142, EC 2.4.2.8). Catalysed by hypoxanthine phosphoribosyltransferase: hpt.
* Urea => HCO3- + Ammonia. Urea + 2 H2O <=> HCO3- + 2 Ammonia (R13420, EC 3.5.1.5). Catalysed by urease subunit alpha: QAD21_13765; urease subunit beta: QAD21_13770; urease subunit gamma: QAD21_13775.
* ATP => AMP. ATP + H2O <=> AMP + Diphosphate (R00087, EC 3.6.1.9). Catalysed by nucleoside triphosphate diphosphatase: QAD21_07375.
* ATP => 3',5'-Cyclic AMP. ATP <=> 3',5'-Cyclic AMP + Diphosphate (R00089, EC 4.6.1.1). Catalysed by adenylate cyclase: QAD21_02550.
* 3',5'-Cyclic AMP => AMP. 3',5'-Cyclic AMP + H2O <=> AMP (R00191, EC 3.1.4.53). Catalysed by 3',5'-cyclic-AMP phosphodiesterase: QAD21_22340.
* Guanine => GMP. GMP + Diphosphate <=> Guanine + 5-Phospho-alpha-D-ribose 1-diphosphate (R01229, EC 2.4.2.8). Catalysed by hypoxanthine phosphoribosyltransferase: hpt.
* dGMP <=> dGDP. ATP + dGMP <=> ADP + dGDP (R02090, EC 2.7.4.8). Catalysed by guanylate kinase: gmk.
* N6-Succino-2-amino-2'-deoxyadenylate => dZMP. N6-Succino-2-amino-2'-deoxyadenylate <=> dZMP + Fumarate (R12851, EC 4.3.2.2). Catalysed by adenylosuccinate lyase: purB.
* dZMP => dZDP. dZMP + ATP <=> dZDP + ADP (R12852, EC 2.7.4.8). Catalysed by guanylate kinase: gmk.
* dZDP => dZTP. dZDP + ATP <=> dZTP + ADP (R12853, EC 2.7.4.6). Catalysed by nucleoside-diphosphate kinase: ndk.
* GTP => GMP. GTP + H2O <=> GMP + Diphosphate (R00426, EC 3.6.1.9). Catalysed by nucleoside triphosphate diphosphatase: QAD21_07375.
* GTP => Guanosine 3'-diphosphate 5'-triphosphate. ATP + GTP <=> AMP + Guanosine 3'-diphosphate 5'-triphosphate (R00429, EC 2.7.6.5). Catalysed by GTP diphosphokinase / guanosine-3',5'-bis(diphosphate) 3'-diphosphatase: QAD21_11120.
* Guanosine 3',5'-bis(diphosphate) <=> GDP. Guanosine 3',5'-bis(diphosphate) + H2O <=> GDP + Diphosphate (R00336, EC 3.1.7.2). Catalysed by GTP diphosphokinase / guanosine-3',5'-bis(diphosphate) 3'-diphosphatase: QAD21_11120.
* GTP => 3',5'-Cyclic GMP. GTP <=> 3',5'-Cyclic GMP + Diphosphate (R00434, EC 4.6.1.1). Catalysed by adenylate cyclase: QAD21_02550.
* IDP <=> ITP. ATP + IDP <=> ADP + ITP (R00722, EC 2.7.4.6). Catalysed by nucleoside-diphosphate kinase: ndk.
* ITP => IMP. ITP + H2O <=> IMP + Diphosphate (R00720, EC 3.6.1.66, 3.6.1.8). Catalysed by nucleoside triphosphate diphosphatase: QAD21_07375.
* alpha-D-Ribose 1-phosphate <=> D-Ribose 5-phosphate (R01057, EC 5.4.2.2). Catalysed by phosphoglucomutase: pgm (QAD21_17200).
* dIDP <=> dITP. ATP + dIDP <=> ADP + dITP (R03530, EC 2.7.4.6). Catalysed by nucleoside-diphosphate kinase: ndk.
* Sulfate => Adenylyl sulfate. ATP + Sulfate <=> Diphosphate + Adenylyl sulfate (R00529, EC 2.7.7.4). Catalysed by bifunctional enzyme CysN/CysC: cysC (QAD21_04195), cysC (QAD21_07445); sulfate adenylyltransferase subunit 1: QAD21_15935; sulfate adenylyltransferase subunit 2: cysD (QAD21_04190), cysD (QAD21_07440), cysD (QAD21_15930).
* Adenylyl sulfate => 3'-Phosphoadenylyl sulfate. ATP + Adenylyl sulfate <=> ADP + 3'-Phosphoadenylyl sulfate (R00509, EC 2.7.1.25). Catalysed by bifunctional enzyme CysN/CysC: cysC.

Modules complete in this genome:
* De novo purine biosynthesis, PRPP + glutamine => IMP (M00048)
* Adenine ribonucleotide biosynthesis, IMP => ADP,ATP (M00049)
* Deoxyribonucleotide biosynthesis, ADP/GDP/CDP/UDP => dATP/dGTP/dCTP/dUTP (M00053)
* PRPP biosynthesis, ribose-5P => PRPP (M00005)
